Transport in [Clostridium] sp. CAG:299 (metagenomic species pangenome msp_0186)
Subsystem of Gut microbiome atlas model msp_0186, a genome-scale metabolic model of [Clostridium] sp. CAG:299 (metagenomic species pangenome msp_0186). It holds 157 reactions.
The model file names no subsystems; reactions are grouped by the subsystem or pathway that their identifiers have in BiGG, VMH, KEGG or MetaCyc, so a group may be only a fragment of its pathway.

reaction | equation | compartment | EC | gene rule | PMID
t_Cl | Cl- [boundary] <=> Cl- [cytosol] | several | - | - | -
t_Sulfate | Sulfate [boundary] <=> Sulfate [cytosol] | several | - | - | -
t_Cu2+ | Cu2+ [boundary] <=> Cu2+ [cytosol] | several | - | - | -
t_Mg | Mg [boundary] <=> Mg [cytosol] | several | - | - | -
t_Ca2+ | Ca2+ [boundary] <=> Ca2+ [cytosol] | several | - | - | -
t_NH3 | NH3 [boundary] <=> NH3 [cytosol] | several | - | - | -
t_H2O | H2O [boundary] <=> H2O [cytosol] | several | - | - | -
t_Biomass | Biomass [boundary] <=> Biomass [cytosol] | several | - | - | -
t_D-Lactate | D-Lactate [boundary] <=> D-Lactate [cytosol] | several | - | - | -
t_Ethanol | Ethanol [boundary] <=> Ethanol [cytosol] | several | - | - | -
t_Formate | Formate [boundary] <=> Formate [cytosol] | several | - | - | -
t_H2 | H2 [boundary] <=> H2 [cytosol] | several | - | - | -
t_L-Lactate | L-Lactate [boundary] <=> L-Lactate [cytosol] | several | - | - | -
t_Nitrite | Nitrite [boundary] <=> Nitrite [cytosol] | several | - | - | -
t_Phosphate | Phosphate [boundary] <=> Phosphate [cytosol] | several | - | - | -
t_Propionate | Propionate [boundary] <=> Propionate [cytosol] | several | - | - | -
t_O2 | O2 [boundary] <=> O2 [cytosol] | several | - | - | -
t_D-Glucose | D-Glucose [boundary] <=> D-Glucose [cytosol] | several | - | - | -
t_CO2 | CO2 [boundary] <=> CO2 [cytosol] | several | - | - | -
t_Acetate | Acetate [boundary] <=> Acetate [cytosol] | several | - | - | -
t_Succinate | Succinate [boundary] <=> Succinate [cytosol] | several | - | - | -
t_(S,S)-2,3-Butanediol | (S,S)-2,3-Butanediol [boundary] <=> (S,S)-2,3-Butanediol [cytosol] | several | - | - | -
t_H2S | H2S [boundary] <=> H2S [cytosol] | several | - | - | -
t_Fe2 | Fe2+ [boundary] <=> Fe2+ [cytosol] | several | - | - | -
t_fe3 | fe3 [boundary] <=> fe3 [cytosol] | several | - | - | -
t_Acetaldehyde | Acetaldehyde [boundary] <=> Acetaldehyde [cytosol] | several | - | - | -
t_Adenosine | Adenosine [boundary] <=> Adenosine [cytosol] | several | - | - | -
t_Allantoin | Allantoin [boundary] <=> Allantoin [cytosol] | several | - | - | -
t_AMP | AMP [boundary] <=> AMP [cytosol] | several | - | - | -
t_Amylotriose | Amylotriose [boundary] <=> Amylotriose [cytosol] | several | - | - | -
t_BIOT | BIOT [boundary] <=> BIOT [cytosol] | several | - | - | -
t_Choline | Choline [boundary] <=> Choline [cytosol] | several | - | - | -
t_Cytidine | Cytidine [boundary] <=> Cytidine [cytosol] | several | - | - | -
t_Cytosine | Cytosine [boundary] <=> Cytosine [cytosol] | several | - | - | -
t_DAlanine | D-Alanine [boundary] <=> D-Alanine [cytosol] | several | - | - | -
t_Deoxyadenosine | Deoxyadenosine [boundary] <=> Deoxyadenosine [cytosol] | several | - | - | -
t_Deoxycytidine | Deoxycytidine [boundary] <=> Deoxycytidine [cytosol] | several | - | - | -
t_Deoxyguanosine | Deoxyguanosine [boundary] <=> Deoxyguanosine [cytosol] | several | - | - | -
t_Deoxyinosine | Deoxyinosine [boundary] <=> Deoxyinosine [cytosol] | several | - | - | -
t_Deoxyuridine | Deoxyuridine [boundary] <=> Deoxyuridine [cytosol] | several | - | - | -
t_DRibose | D-Ribose [boundary] <=> D-Ribose [cytosol] | several | - | - | -
t_DSerine | D-Serine [boundary] <=> D-Serine [cytosol] | several | - | - | -
t_Glycerol | Glycerol [boundary] <=> Glycerol [cytosol] | several | - | - | -
t_GSH | GSH [boundary] <=> GSH [cytosol] | several | - | - | -
t_Guanine | Guanine [boundary] <=> Guanine [cytosol] | several | - | - | -
t_H2S2O3 | H2S2O3 [boundary] <=> H2S2O3 [cytosol] | several | - | - | -
t_Heme | Heme [boundary] <=> Heme [cytosol] | several | - | - | -
t_Homocysteine | Homocysteine [boundary] <=> Homocysteine [cytosol] | several | - | - | -
t_HYXN | HYXN [boundary] <=> HYXN [cytosol] | several | - | - | -
t_Inosine | Inosine [boundary] <=> Inosine [cytosol] | several | - | - | -
t_LACT | LACT [boundary] <=> LACT [cytosol] | several | - | - | -
t_LAlanine | L-Alanine [boundary] <=> L-Alanine [cytosol] | several | - | - | -
t_LArabinose | L-Arabinose [boundary] <=> L-Arabinose [cytosol] | several | - | - | -
t_LArginine | L-Arginine [boundary] <=> L-Arginine [cytosol] | several | - | - | -
t_LAsparagine | L-Asparagine [boundary] <=> L-Asparagine [cytosol] | several | - | - | -
t_LAspartate | L-Aspartate [boundary] <=> L-Aspartate [cytosol] | several | - | - | -
t_LCysteine | L-Cysteine [boundary] <=> L-Cysteine [cytosol] | several | - | - | -
t_LGlutamate | L-Glutamate [boundary] <=> L-Glutamate [cytosol] | several | - | - | -
t_LGlutamine | L-Glutamine [boundary] <=> L-Glutamine [cytosol] | several | - | - | -
t_LHistidine | L-Histidine [boundary] <=> L-Histidine [cytosol] | several | - | - | -
t_LInositol | L-Inositol [boundary] <=> L-Inositol [cytosol] | several | - | - | -
t_LIsoleucine | L-Isoleucine [boundary] <=> L-Isoleucine [cytosol] | several | - | - | -
t_LLeucine | L-Leucine [boundary] <=> L-Leucine [cytosol] | several | - | - | -
t_LLysine | L-Lysine [boundary] <=> L-Lysine [cytosol] | several | - | - | -
t_LMethionine | L-Methionine [boundary] <=> L-Methionine [cytosol] | several | - | - | -
t_LPhenylalanine | L-Phenylalanine [boundary] <=> L-Phenylalanine [cytosol] | several | - | - | -
t_LThreonine | L-Threonine [boundary] <=> L-Threonine [cytosol] | several | - | - | -
t_LTryptophan | L-Tryptophan [boundary] <=> L-Tryptophan [cytosol] | several | - | - | -
t_LTyrosine | L-Tyrosine [boundary] <=> L-Tyrosine [cytosol] | several | - | - | -
t_LValine | L-Valine [boundary] <=> L-Valine [cytosol] | several | - | - | -
t_Maltose | Maltose [boundary] <=> Maltose [cytosol] | several | - | - | -
t_Niacin | Niacin [boundary] <=> Niacin [cytosol] | several | - | - | -
t_Ornithine | Ornithine [boundary] <=> Ornithine [cytosol] | several | - | - | -
t_PPi | PPi [boundary] <=> PPi [cytosol] | several | - | - | -
t_Pyridoxol | Pyridoxol [boundary] <=> Pyridoxol [cytosol] | several | - | - | -
t_XAN | XAN [boundary] <=> XAN [cytosol] | several | - | - | -
t_1,3Propanediol | 1,3-Propanediol [boundary] <=> 1,3-Propanediol [cytosol] | several | - | - | -
t_5Deoxyadenosine | 5'-Deoxyadenosine [boundary] <=> 5'-Deoxyadenosine [cytosol] | several | - | - | -
t_Acetoacetate | Acetoacetate [boundary] <=> Acetoacetate [cytosol] | several | - | - | -
t_BET | BET [boundary] <=> BET [cytosol] | several | - | - | -
t_Calomide | Calomide [boundary] <=> Calomide [cytosol] | several | - | - | -
t_Cbl | Cbl [boundary] <=> Cbl [cytosol] | several | - | - | -
t_Citrate | Citrate [boundary] <=> Citrate [cytosol] | several | - | - | -
t_CysGly | Cys-Gly [boundary] <=> Cys-Gly [cytosol] | several | - | - | -
t_Dulcose | Dulcose [boundary] <=> Dulcose [cytosol] | several | - | - | -
t_Glycine | Glycine [boundary] <=> Glycine [cytosol] | several | - | - | -
t_Glycolaldehyde | Glycolaldehyde [boundary] <=> Glycolaldehyde [cytosol] | several | - | - | -
t_LProline | L-Proline [boundary] <=> L-Proline [cytosol] | several | - | - | -
t_Maltohexaose | Maltohexaose [boundary] <=> Maltohexaose [cytosol] | several | - | - | -
t_Methanol | Methanol [boundary] <=> Methanol [cytosol] | several | - | - | -
t_NAcetylDglucosamine | N-Acetyl-D-glucosamine [boundary] <=> N-Acetyl-D-glucosamine [cytosol] | several | - | - | -
t_PM | PM [boundary] <=> PM [cytosol] | several | - | - | -
t_Putrescine | Putrescine [boundary] <=> Putrescine [cytosol] | several | - | - | -
t_Pyridoxal | Pyridoxal [boundary] <=> Pyridoxal [cytosol] | several | - | - | -
t_Riboflavin | Riboflavin [boundary] <=> Riboflavin [cytosol] | several | - | - | -
t_Salicin | Salicin [boundary] <=> Salicin [cytosol] | several | - | - | -
t_Sorbitol | Sorbitol [boundary] <=> Sorbitol [cytosol] | several | - | - | -
t_Spermidine | Spermidine [boundary] <=> Spermidine [cytosol] | several | - | - | -
t_Sucrose | Sucrose [boundary] <=> Sucrose [cytosol] | several | - | - | -
t_Thiamin | Thiamin [boundary] <=> Thiamin [cytosol] | several | - | - | -
t_Thyminose | Thyminose [boundary] <=> Thyminose [cytosol] | several | - | - | -
t_TRHL | TRHL [boundary] <=> TRHL [cytosol] | several | - | - | -
t_Uracil | Uracil [boundary] <=> Uracil [cytosol] | several | - | - | -
t_Uridine | Uridine [boundary] <=> Uridine [cytosol] | several | - | - | -
t_Ursin | Ursin [boundary] <=> Ursin [cytosol] | several | - | - | -
t_Mn2+ | Mn2+ [boundary] <=> Mn2+ [cytosol] | several | - | - | -
t_Formaldehyde | Formaldehyde [boundary] <=> Formaldehyde [cytosol] | several | - | - | -
t_Fumarate | Fumarate [boundary] <=> Fumarate [cytosol] | several | - | - | -
t_Oxidized glutathione | Oxidized glutathione [boundary] <=> Oxidized glutathione [cytosol] | several | - | - | -
t_Adenine | Adenine [boundary] <=> Adenine [cytosol] | several | - | - | -
t_Nicotinamide | Nicotinamide [boundary] <=> Nicotinamide [cytosol] | several | - | - | -
t_Co2+ | Co2+ [boundary] <=> Co2+ [cytosol] | several | - | - | -
t_D-Arabinose | D-Arabinose [boundary] <=> D-Arabinose [cytosol] | several | - | - | -
t_D-Glutamate | D-Glutamate [boundary] <=> D-Glutamate [cytosol] | several | - | - | -
t_Chorismate | Chorismate [boundary] <=> Chorismate [cytosol] | several | - | - | -
t_Folate | Folate [boundary] <=> Folate [cytosol] | several | - | - | -
t_N-Acetyl-D-mannosamine | N-Acetyl-D-mannosamine [boundary] <=> N-Acetyl-D-mannosamine [cytosol] | several | - | - | -
t_Siroheme | Siroheme [boundary] <=> Siroheme [cytosol] | several | - | - | -
t_Menaquinone 7 | Menaquinone 7 [boundary] <=> Menaquinone 7 [cytosol] | several | - | - | -
rxn13727: NADH dehydrogenase (menaquinone-7 & 4 protons) | NADH [cytosol] + 5 H+ [cytosol] + Menaquinone 7 [cytosol] => NAD [cytosol] + mql7 [cytosol] + 4 H+ [extracellularC] | several | 1.6.5.3 | - | -
rxn12665: NADH dehydrogenase (Menaquinone 7 & 2 protons) | NADH [cytosol] + 3 H+ [cytosol] + Menaquinone 7 [cytosol] => NAD [cytosol] + mql7 [cytosol] + 2 H+ [extracellularC] | several | - | - | -
t_2-Demethylmenaquinone 8 | 2-Demethylmenaquinone 8 [boundary] <=> 2-Demethylmenaquinone 8 [cytosol] | several | - | - | -
rxn08974: NADH dehydrogenase (demethylmenaquinone-8 & 3 protons) (periplasm) | NADH [cytosol] + 2-Demethylmenaquinone 8 [cytosol] + H+ [extracellularC] => NAD [cytosol] + 2-Demethylmenaquinol 8 [cytosol] | several | 1.6.5.3 | - | -
rxn10124: NADH dehydrogenase (demethylmenaquinone-8 & 2.8 protons) | NADH [cytosol] + 3.8 H+ [cytosol] + 2-Demethylmenaquinone 8 [cytosol] => NAD [cytosol] + 2-Demethylmenaquinol 8 [cytosol] + 2.8 H+ [extracellularC] | several | 1.6.5.3 | - | -
t_Menaquinone 8 | Menaquinone 8 [boundary] <=> Menaquinone 8 [cytosol] | several | - | - | -
rxn08973: NADH dehydrogenase (menaquinone-8 & 3 protons) (periplasm) | NADH [cytosol] + 4 H+ [cytosol] + Menaquinone 8 [cytosol] => NAD [cytosol] + Menaquinol 8 [cytosol] + 3 H+ [extracellularC] | several | 1.6.5.3 | - | -
rxn10123: NADH dehydrogenase (menaquinone-8 & 2 protons) | NADH [cytosol] + 3 H+ [cytosol] + Menaquinone 8 [cytosol] => NAD [cytosol] + Menaquinol 8 [cytosol] + 2 H+ [extracellularC] | several | 1.6.5.3 | - | -
t_Ubiquinone-8 | Ubiquinone-8 [boundary] <=> Ubiquinone-8 [cytosol] | several | - | - | -
t_2-Oxobutyrate | 2-Oxobutyrate [boundary] <=> 2-Oxobutyrate [cytosol] | several | - | - | -
t_3MOP | 3MOP [boundary] <=> 3MOP [cytosol] | several | - | - | -
t_Neu5Ac | Neu5Ac [boundary] <=> Neu5Ac [cytosol] | several | - | - | -
t_Glycerol-3-phosphate | Glycerol-3-phosphate [boundary] <=> Glycerol-3-phosphate [cytosol] | several | - | - | -
t_H+ | H+ [boundary] <=> H+ [cytosol] | several | - | - | -
t_Nicotinamide ribonucleotide | Nicotinamide ribonucleotide [boundary] <=> Nicotinamide ribonucleotide [cytosol] | several | - | - | -
t_PAN | PAN [boundary] <=> PAN [cytosol] | several | - | - | -
t_Pyridoxal phosphate | Pyridoxal phosphate [boundary] <=> Pyridoxal phosphate [cytosol] | several | - | - | -
t_Zn2+ | Zn2+ [boundary] <=> Zn2+ [cytosol] | several | - | - | -
t_1,2-Diacyl-sn-glycerol dioctadecanoyl | 1,2-Diacyl-sn-glycerol dioctadecanoyl [boundary] <=> 1,2-Diacyl-sn-glycerol dioctadecanoyl [cytosol] | several | - | - | -
t_meso-2,6-Diaminopimelate | meso-2,6-Diaminopimelate [boundary] <=> meso-2,6-Diaminopimelate [cytosol] | several | - | - | -
t_L-Serine | L-Serine [boundary] <=> L-Serine [cytosol] | several | - | - | -
t_D-Fructose | D-Fructose [boundary] <=> D-Fructose [cytosol] | several | - | - | -
t_D-Mannose | D-Mannose [boundary] <=> D-Mannose [cytosol] | several | - | - | -
t_Oxalate | Oxalate [boundary] <=> Oxalate [cytosol] | several | - | - | -
t_beta D-Galactose | beta D-Galactose [boundary] <=> beta D-Galactose [cytosol] | several | - | - | -
t_L-Fucose | L-Fucose [boundary] <=> L-Fucose [cytosol] | several | - | - | -
t_Arabinan | Arabinan [boundary] <=> Arabinan [cytosol] | several | - | - | -
t_Starch | Starch [boundary] <=> Starch [cytosol] | several | - | - | -
t_octanoate | octanoate [boundary] <=> octanoate [cytosol] | several | - | - | -
t_Amylose | Amylose [boundary] <=> Amylose [cytosol] | several | - | - | -
t_Isovaleric_acid | Isovaleric acid [boundary] <=> Isovaleric acid [cytosol] | several | - | - | -
t_H2O2 | H2O2 [boundary] <=> H2O2 [cytosol] | several | - | - | -
rxn08972: NADH dehydrogenase (ubiquinone-8 & 3 protons) (periplasm) | NADH [cytosol] + 4 H+ [cytosol] + Ubiquinone-8 [cytosol] => NAD [cytosol] + Ubiquinol-8 [cytosol] + 3 H+ [extracellularC] | several | 1.6.5.3 | - | -
rxn06111: NADH:ubiquinone oxidoreductase | QH2 [cytosol] => Q [cytosol] + 2 H+ [extracellularC] | several | 1.6.5.3, 1.6.99.3 | - | -
rxn13726: NADH dehydrogenase (ubiquinone-8 & 4 protons) | NADH [cytosol] + 5 H+ [cytosol] + Ubiquinone-8 [cytosol] => NAD [cytosol] + Ubiquinol-8 [cytosol] + 4 H+ [extracellularC] | several | 1.6.5.3 | - | -
rxn13729: NADH dehydrogenase (methylmenaquinone-7 & 4 protons) | NADH [cytosol] + 5 H+ [cytosol] + methylmenaquinone 7 [cytosol] => NAD [cytosol] + methymenaquinol 7 [cytosol] + 4 H+ [extracellularC] | several | 1.6.5.3 | - | -
rxn10122: NADH dehydrogenase (ubiquinone-8 & 3.5 protons) | NADH [cytosol] + 4.5 H+ [cytosol] + Ubiquinone-8 [cytosol] => NAD [cytosol] + Ubiquinol-8 [cytosol] + 3.5 H+ [extracellularC] | several | 1.6.5.3 | - | -
t_Sulfite | Sulfite [boundary] <=> Sulfite [cytosol] | several | - | - | -